Path2Models BMID000000141624: Nicotinate and nicotinamide metabolism
Organism: Caldivirga maquilingensis (strain ATCC 700844 / DSM 13496 / JCM 10307 / IC-167)
16 reactions and 20 genes.
The model assigns no subsystems; reactions are grouped by the KEGG pathway of their KEGG reaction, so a group may be only a fragment of its pathway. Arrows are two-way because the pipeline did not curate directions.

- fumarate(2-) <-> maleate(2-) in the intracellular. Maleate cis-trans-isomerase (EC 5.2.1.1), encoded by CMAQ_RS07170 [Cmaq_1394].
- H(+) + hydrogen peroxide + Iminoaspartate <-> dioxygen + L-aspartate(1-) in the intracellular. L-aspartate:oxygen oxidoreductase (EC 1.4.3.16), encoded by CMAQ_RS09215 [Cmaq_1793] or MetaCyc_GH9M_1833_MONOMER.
- H(+) + H(+) + Iminoaspartate + NADPH <-> L-aspartate(1-) + NADP(+) in the intracellular. L-aspartate:NADP+ oxidoreductase (deaminating) (EC 1.4.1.21), encoded by CMAQ_RS09215 [Cmaq_1793].
- H(+) + H(+) + NADH(2-) + Iminoaspartate <-> L-aspartate(1-) + NAD(+) in the intracellular. L-aspartate:NAD+ oxidoreductase (deaminating) (EC 1.4.1.21), encoded by CMAQ_RS09215 [Cmaq_1793].
- H(+) + diphosphate(3-) + AMP + NAD(+) <-> NH4(+) + ATP + deamido-NAD(2-) in the intracellular. deamido-NAD+:ammonia ligase (AMP-forming) (EC 6.3.1.5, 6.3.5.1), encoded by CMAQ_RS05675 [Cmaq_1108] or MetaCyc_GH9M_1132_MONOMER.
- H(+) + nicotinate beta-D-ribonucleotide + ATP <-> diphosphate(3-) + deamido-NAD(2-) in the intracellular. ATP:nicotinamide-nucleotide adenylyltransferase (EC 2.7.7.1, 2.7.7.18), encoded by CMAQ_RS01415 [Cmaq_0276] or CMAQ_RS08465 [Cmaq_1647].
- H2O + ATP + deamido-NAD(2-) + L-glutamine zwitterion <-> H(+) + diphosphate(3-) + AMP + NAD(+) + L-glutamate in the intracellular. Deamido-NAD+:L-glutamine amido-ligase (AMP-forming) (EC 6.3.1.5, 6.3.5.1), encoded by CMAQ_RS05675 [Cmaq_1108].
- H(+) + ATP + beta-nicotinamide D-ribonucleotide <-> diphosphate(3-) + NAD(+) in the intracellular. ATP:nicotinamide-nucleotide adenylyltransferase (EC 2.7.7.1, 2.7.7.18), encoded by CMAQ_RS01415 [Cmaq_0276] or CMAQ_RS08465 [Cmaq_1647] or MetaCyc_GH9M_283_MONOMER or MetaCyc_GH9M_1684_MONOMER.
- H(+) + NADP(+) + ADP <-> ATP + NAD(+) in the intracellular. ATP:NAD+ 2'-phosphotransferase (EC 2.7.1.23), encoded by CMAQ_RS02230 [Cmaq_0436] or CMAQ_RS06835 [Cmaq_1331] or MetaCyc_GH9M_1364_MONOMER or MetaCyc_GH9M_447_MONOMER.
- NADPH + NAD(+) <-> NADH(2-) + NADP(+) in the intracellular. NADPH:NAD+ oxidoreductase (EC 1.6.1.1, 1.6.1.2), encoded by CMAQ_RS02230 [Cmaq_0436] or CMAQ_RS06835 [Cmaq_1331].
- H2O + NAD(+) <-> 2 H(+) + AMP + beta-nicotinamide D-ribonucleotide in the intracellular. NAD+ phosphohydrolase (EC 3.6.1.22, 3.6.1.9, 6.5.1.2), encoded by MetaCyc_GH9M_253_MONOMER.
- H2O + beta-nicotinamide D-ribonucleotide <-> beta-nicotinamide D-riboside + phosphate in the intracellular. Nicotinamide ribonucleotide phosphohydrolase (EC 3.1.3.5), encoded by surE [Cmaq_0400].
- 2 H(+) + 5-phosphoribosyl diphosphate + quinolinate(2-) <-> diphosphate(3-) + CO(2) + nicotinate beta-D-ribonucleotide in the intracellular. Nicotinate-nucleotide:pyrophosphate phosphoribosyltransferase (carboxylating) (EC 2.4.2.19), encoded by nadC [Cmaq_0224] or MetaCyc_GH9M_230_MONOMER.
- nicotinate beta-D-ribonucleotide + H2O <-> beta-D-ribosylnicotinate + phosphate in the intracellular. Nicotinate D-ribonucleotide phosphohydrolase (EC 3.1.3.5), encoded by surE [Cmaq_0400].
- H(+) + nicotinate + 5-phosphoribosyl diphosphate <-> diphosphate(3-) + nicotinate beta-D-ribonucleotide in the intracellular. Nicotinate D-ribonucleotide:diphosphate phosphoribosyltransferase (EC 2.4.2.11), encoded by CMAQ_RS04765 [Cmaq_0933] or MetaCyc_GH9M_954_MONOMER.
- Iminoaspartate + glycerone phosphate <-> 2 H2O + quinolinate(2-) + phosphate in the intracellular. glycerone phosphate:iminosuccinate alkyltransferase (cyclizing) (EC 2.5.1.72), encoded by nadA [Cmaq_1792].